KBase model GCF_000015585.1: Pyrimidine metabolism
Organism: Halorhodospira halophila SL1
30 reactions and 24 genes.
The model file names no subsystems; reactions are grouped by the subsystem or pathway that their identifiers have in BiGG, VMH, KEGG or MetaCyc, so a group may be only a fragment of its pathway.

1. ATP:CMP phosphotransferase (rxn00364_c0), EC 2.7.4.14, 2.7.4.25
   ATP + CMP + H+ <-> ADP + CDP  (cytosol)
   Genes: HHAL_RS02870

2. ATP:CDP phosphotransferase (rxn00409_c0), EC 2.7.4.6
   ATP + CDP <-> ADP + CTP  (cytosol)
   Genes: HHAL_RS09040

3. UTP:ammonia ligase(ADP-forming) (rxn00410_c0), EC 6.3.4.2
   ATP + NH3 + UTP <-> ADP + Phosphate + CTP + 2 H+  (cytosol)
   Genes: HHAL_RS07280

4. CTP aminohydrolase (rxn00407_c0), EC 3.5.4.13
   H2O + CTP + H+ -> NH3 + UTP  (cytosol)
   Genes: HHAL_RS03670

5. UTP:L-glutamine amido-ligase (ADP-forming) (rxn00412_c0), EC 6.3.4.2
   H2O + ATP + L-Glutamine + UTP -> ADP + Phosphate + L-Glutamate + CTP + 2 H+  (cytosol)
   Genes: HHAL_RS07280

6. 2'-Deoxyuridine 5'-triphosphate:oxydized-thioredoxin 2'-oxidoreductase (rxn05235_c0), EC 1.17.4.2
   CTP + trdrd -> H2O + dCTP + trdox  (cytosol)

7. ATP:dCDP phosphotransferase (rxn01673_c0), EC 2.7.4.6
   ATP + dCDP <-> ADP + dCTP  (cytosol)
   Genes: HHAL_RS09040

8. dCTP aminohydrolase (rxn01672_c0), EC 3.5.4.13
   H2O + H+ + dCTP -> NH3 + dUTP  (cytosol)
   Genes: HHAL_RS03670

9. ATP:dUDP phosphotransferase (rxn01678_c0), EC 2.7.4.6
   ATP + dUDP <-> ADP + dUTP  (cytosol)
   Genes: HHAL_RS09040

10. dUTP nucleotidohydrolase (rxn01519_c0), EC 3.6.1.19, 3.6.1.23
   H2O + dUTP -> PPi + 2 H+ + dUMP  (cytosol)
   Genes: HHAL_RS11605

11. 2'-Deoxyuridine 5'-monophosphate phosphohydrolase (rxn01521_c0), EC 3.1.3.5
   H2O + dUMP -> Phosphate + Deoxyuridine  (cytosol)
   Genes: HHAL_RS07240

12. deoxyuridine:orthophosphate 2-deoxy-D-ribosyltransferase (rxn01799_c0), EC 2.4.2.1, 2.4.2.23, 2.4.2.3
   Phosphate + Deoxyuridine <-> Uracil + deoxyribose-1-phosphate  (cytosol)
   Genes: HHAL_RS00455

13. uracil hydro-lyase (adding D-ribose 5-phosphate;pseudouridine-5'-phosphate-forming) (rxn00776_c0), EC 3.2.-.-, 4.2.1.70
   Uracil + ribose-5-phosphate -> H2O + Pseudouridine 5'-phosphate  (cytosol)
   Genes: (HHAL_RS08800 and HHAL_RS09110) or (HHAL_RS11295 and HHAL_RS02955 and HHAL_RS06315)

14. UMP:diphosphate phospho-alpha-D-ribosyltransferase (rxn00711_c0), EC 2.4.2.9
   Uracil + PRPP -> PPi + H+ + UMP  (cytosol)
   Genes: HHAL_RS04795

15. ATP:UMP phosphotransferase (rxn00119_c0), EC 2.7.4.14, 2.7.4.22, 2.7.4.4
   ATP + H+ + UMP -> ADP + UDP  (cytosol)

16. Uridine:phosphate alpha-D-ribosyltransferase (rxn01366_c0), EC 2.4.2.2, 2.4.2.3
   Phosphate + Uridine <-> Uracil + Ribose 1-phosphate  (cytosol)
   Genes: HHAL_RS00455

17. Cytidine:orthophosphate alpha-D-ribosyltransferase (rxn01648_c0), EC 2.4.2.2
   Phosphate + Cytidine <-> Cytosine + Ribose 1-phosphate  (cytosol)
   Genes: HHAL_RS00455

18. thymidine:phosphate deoxy-alpha-D-ribosyltransferase (rxn01146_c0), EC 2.4.2.2, 2.4.2.4
   Phosphate + Thymidine <-> Thymine + deoxyribose-1-phosphate  (cytosol)
   Genes: HHAL_RS10285

19. 5,10-Methylenetetrahydrofolate:dUMP C-methyltransferase (rxn01520_c0), EC 2.1.1.45
   5-10-Methylenetetrahydrofolate + dUMP -> dTMP + Dihydrofolate  (cytosol)
   Genes: HHAL_RS10340

20. ATP:dTMP phosphotransferase (rxn01513_c0), EC 2.7.4.12, 2.7.4.13, 2.7.4.9
   ATP + H+ + dTMP <-> ADP + dTDP  (cytosol)
   Genes: HHAL_RS00040

21. ATP:dTDP phosphotransferase (rxn01512_c0), EC 2.7.4.6
   ATP + dTDP <-> ADP + TTP  (cytosol)
   Genes: HHAL_RS09040

22. NADPH:oxidized-thioredoxin oxidoreductase (rxn05289_c0), EC 1.6.4.5, 1.8.1.9
   NADPH + H+ + trdox <-> NADP + trdrd  (cytosol)
   Genes: HHAL_RS11560

23. ATP:UDP phosphotransferase (rxn00117_c0), EC 2.7.4.6
   ATP + UDP <-> ADP + UTP  (cytosol)
   Genes: HHAL_RS09040

24. ATP:dCMP phosphotransferase (rxn01219_c0), EC 2.7.4.14, 2.7.4.25
   ATP + H+ + dCMP <-> ADP + dCDP  (cytosol)
   Genes: HHAL_RS02870

25. Orotidine-5'-phosphate:diphosphate phospho-alpha-D-ribosyl-transferase (rxn01362_c0), EC 2.4.2.10
   PRPP + Orotate -> PPi + H+ + Orotidylic acid  (cytosol)
   Genes: HHAL_RS11575

26. orotidine-5'-phosphate carboxy-lyase (UMP-forming) (rxn00710_c0), EC 4.1.1.23
   H+ + Orotidylic acid -> CO2 + UMP  (cytosol)
   Genes: HHAL_RS02845

27. (S)-Dihydroorotate amidohydrolase (rxn01465_c0), EC 3.5.2.3
   H2O + S-Dihydroorotate <-> H+ + N-Carbamoyl-L-aspartate  (cytosol)
   Genes: HHAL_RS03755 and HHAL_RS04805

28. ITP:cytidine 5'-phosphotransferase (rxn00707_c0), EC 2.7.1.48
   ITP + Cytidine <-> CMP + H+ + IDP  (cytosol)
   Genes: HHAL_RS02870

29. hydrogen-carbonate:L-glutamine amido-ligase (ADP-forming, carbamate-phosphorylating) (rxn00414_c0), EC 6.3.5.5
   H2O + 2 ATP + L-Glutamine + H2CO3 -> 2 ADP + Phosphate + L-Glutamate + 2 H+ + Carbamoylphosphate  (cytosol)
   Genes: HHAL_RS08960 and HHAL_RS08955

30. Carbamoyl-phosphate:L-aspartate carbamoyltransferase (rxn01018_c0), EC 2.1.3.2
   L-Aspartate + Carbamoylphosphate -> Phosphate + H+ + N-Carbamoyl-L-aspartate  (cytosol)
   Genes: HHAL_RS04800

Genes: HHAL_RS02870, HHAL_RS09040, HHAL_RS02845, HHAL_RS11575, HHAL_RS03755, HHAL_RS04805, HHAL_RS10285, HHAL_RS08800, HHAL_RS09110, HHAL_RS11295, HHAL_RS02955, HHAL_RS06315, HHAL_RS04795, HHAL_RS07280, HHAL_RS04800, HHAL_RS03670, HHAL_RS08960, HHAL_RS08955, HHAL_RS00455, HHAL_RS07240, HHAL_RS11605, HHAL_RS00040, HHAL_RS11560, HHAL_RS10340